KBase model GCF_000009825.1: Exchange and demand reactions
Organism: Shouchella clausii KSM-K16
120 reactions.

Boundary reactions, extracellular space, leaves the system: Gly-Gln; ARSENOBETAINE; Amylotriose; GLCN; BET; Gly-Cys; Choline sulfate; Cytosine; D-Mannitol; L-methionine R-oxide; Sulfoacetate; hexanesulfonate; Gly-Met; Taurine; Spermidine; Maltohexaose; L-Cysteate; chromate; gly-asp-L; Vitamin B12; N-Acetyl-D-glucosamine; CELB; Butyro-betaine; L-Alanine; Fumarate; Gly-Phe; Ornithine; Thyminose; Glycerol-3-phosphate; Isethionate; Thiamin; D-Methionine; Sorbitol; Hg2+; Sucrose; Maltose; Nitrite; MOPS; Ala-His; Uracil; Ursin; Cys-Gly; H2S2O3; L-Glutamine; L-Valine; Ala-Gln; Cd2+; LACT; L-alanylglycine; Ala-Leu; Cbl; BIOT; L-Methionine S-oxide; L-Glutamate; GLUM; L-Arabinose; Pb; L-Methionine; Allantoin; Arsenate; CO2; Succinate; Vitamin B12r; L-Arginine; Gly-Tyr; Carnitine; (R)-3-Hydroxybutanoate; ala-L-asp-L; Gly-Leu; methanesulfonate; ala-L-glu-L; L-Lysine; Nitrate; Ferrichrome; gly-glu-L; met-L-ala-L; L-Leucine; 4-Hydroxy-benzylalcohol; D-Ribose; Arsenite; gly-pro-L; Glycerol; Putrescine; TRHL; L-Proline; 2-keto-3-deoxygluconate; ethanesulfonate; Salicin; L-Isoleucine; Dulcose; D-Mannose; L-Lactate; 2-Oxoglutarate; HYXN; butanesulfonate; Choline; ala-L-Thr-L; crotonobetaine; Fe(III)dicitrate; gly-asn-L; Citrate; D-Fructose.

Boundary reactions, extracellular space, both ways: Ca2+; O2; H+; Sulfate; Mn2+; Cl-; fe3; K+; Co2+; Phosphate; Cu2+; Zn2+; Mg; D-Glucose; NH3; Na+; H2O.

Boundary reactions, cytosol, leaves the system: Biomass.